Lactobacillus_johnsonii_MAG_01_testmultiplegenomes (TheMEMOLab/SalmonMicrobialGenomeAtlas_SMGA): Vitamin B6 metabolism
Organism: Lactobacillus johnsonii
5 reactions and 3 genes.

1. Pyridoxine 5-Phosphate Oxidase (PDX5PO)
   O2 + Pyridoxine 5-phosphate => Hydrogen peroxide + Pyridoxal 5-phosphate  (cytosol)
   Genes: Lactobacillus_johnsonii_MAG_01__testmultiplegenomes.RAST.CDS.137

2. Pyridoxal 5-Phosphate Phosphatase (PYDXPP), EC 3.1.3.74
   H2O + Pyridoxal 5-phosphate => phosphate + Pyridoxal  (cytosol)
   Genes: Lactobacillus_johnsonii_MAG_01__testmultiplegenomes.RAST.CDS.501 or Lactobacillus_johnsonii_MAG_01__testmultiplegenomes.RAST.CDS.591

3. Pyridoxal Kinase (PYDXK), EC 2.7.1.35
   ATP + Pyridoxal => ADP + H+ + Pyridoxal 5-phosphate  (cytosol)

4. pyridoxine 5-phosphate oxidase (anaerboic (PDX5PO2)
   NAD+ + Pyridoxine 5-phosphate => H+ + NADH + Pyridoxal 5-phosphate  (cytosol)

5. Pyridoxamine 5-Phosphate Oxidase (PYAM5POr)
   H2O + O2 + Pyridoxamine 5-phosphate => Hydrogen peroxide + Ammonium + Pyridoxal 5-phosphate  (cytosol)
   Genes: Lactobacillus_johnsonii_MAG_01__testmultiplegenomes.RAST.CDS.137